alpha-tomatine degradation in an organism or community that the file does not name
Subsystem of protein (wtscott31/megasphaera-mjr8396c-gem), a genome-scale metabolic model of an organism or community that the file does not name. It holds 15 reactions and 5 genes.

1. cellobiose glucohydrolase, EC 3.2.1.21
   H2O + CELB → 2 beta-D-Glucose  (cytosol)
   Genes: WP_038443813.1 or WP_038444847.1 or WP_038445254.1 or WP_038445283.1 or WP_130082329.1

2. cellobiose glucohydrolase, EC 3.2.1.21
   H2O + CELB → 2 D-Glucose  (cytosol)
   Genes: WP_038443813.1 or WP_038444847.1 or WP_038445254.1 or WP_038445283.1 or WP_130082329.1

3. beta-glucosidase (methyl-alpha-D-glucoside), EC 3.2.1.21
   H2O + alpha-Methyl-D-glucoside ⇌ D-Glucose + Methanol  (cytosol)
   Genes: WP_038443813.1 or WP_038444847.1 or WP_038445254.1 or WP_038445283.1 or WP_130082329.1

4. beta-glucosidase, EC 3.2.1.21
   H2O + beta-Methylglucoside ⇌ D-Glucose + Methanol  (cytosol)
   Genes: WP_038443813.1 or WP_038444847.1 or WP_038445254.1 or WP_038445283.1 or WP_130082329.1

5. beta-D-Glucosyl-2-coumarinate glucohydrolase, EC 3.2.1.21
   H2O + beta-D-Glucosyl-2-coumarinate → D-Glucose + 2-Coumarinate  (cytosol)
   Genes: WP_038443813.1 or WP_038444847.1 or WP_038445254.1 or WP_038445283.1 or WP_130082329.1

6. D-Glucoside glucohydrolase, EC 3.2.1.21
   H2O + D-Glucoside → D-Glucose + ROH  (cytosol)
   Genes: WP_038443813.1 or WP_038444847.1 or WP_038445254.1 or WP_038445283.1 or WP_130082329.1

7. Cyanoglycoside glucohydrolase, EC 3.2.1.21
   H2O + Cyanoglycoside → D-Glucose + Cyanohydrin  (cytosol)
   Genes: WP_038443813.1 or WP_038444847.1 or WP_038445254.1 or WP_038445283.1 or WP_130082329.1

8. cellobiose glucohydrolase, EC 3.2.1.21
   H2O + beta-Cellobiose → 2 beta-D-Glucose  (cytosol)
   Genes: WP_038443813.1 or WP_038444847.1 or WP_038445254.1 or WP_038445283.1 or WP_130082329.1

9. cellobiose glucohydrolase, EC 3.2.1.21
   H2O + alpha-Cellobiose → 2 ALPHA-D-GLUCOSE  (cytosol)
   Genes: WP_038443813.1 or WP_038444847.1 or WP_038445254.1 or WP_038445283.1 or WP_130082329.1

10. Cyanoglycoside glucohydrolase, EC 3.2.1.21
   H2O + Cyanoglycoside → beta-D-Glucose + Cyanohydrin  (cytosol)
   Genes: WP_038443813.1 or WP_038444847.1 or WP_038445254.1 or WP_038445283.1 or WP_130082329.1

11. Cyanoglycoside glucohydrolase, EC 3.2.1.21
   H2O + Cyanoglycoside → Cyanohydrin + ALPHA-D-GLUCOSE  (cytosol)
   Genes: WP_038443813.1 or WP_038444847.1 or WP_038445254.1 or WP_038445283.1 or WP_130082329.1

12. beta-D-Glucosyl-2-coumarinate glucohydrolase, EC 3.2.1.21
   H2O + beta-D-Glucosyl-2-coumarinate → beta-D-Glucose + 2-Coumarinate  (cytosol)
   Genes: WP_038443813.1 or WP_038444847.1 or WP_038445254.1 or WP_038445283.1 or WP_130082329.1

13. beta-D-Glucosyl-2-coumarinate glucohydrolase, EC 3.2.1.21
   H2O + beta-D-Glucosyl-2-coumarinate → 2-Coumarinate + ALPHA-D-GLUCOSE  (cytosol)
   Genes: WP_038443813.1 or WP_038444847.1 or WP_038445254.1 or WP_038445283.1 or WP_130082329.1

14. 1,4-beta-D-Glucan glucohydrolase, EC 3.2.1.21
   H2O + Cellulose → beta-D-Glucose  (cytosol)
   Genes: WP_038443813.1 or WP_038444847.1 or WP_038445254.1 or WP_038445283.1 or WP_130082329.1

15. Extracellular cellulose degradation, EC 3.2.1.21
   499 H2O + Cellulose-e0 → 500 D-Glucose  (extracellular space)
   Genes: WP_038443813.1 or WP_038444847.1 or WP_038445254.1 or WP_038445283.1 or WP_130082329.1

Genes: WP_038443813.1, WP_038444847.1, WP_038445254.1, WP_038445283.1, WP_130082329.1